One subsystem of E. coli iJR904 (bioasp/meneco-pp), a genome-scale metabolic model of an organism or community that the file does not name: 8 reactions.
The model file names no subsystems; reactions are grouped by the subsystem or pathway that their identifiers have in BiGG, VMH, KEGG or MetaCyc, so a group may be only a fragment of its pathway.

reaction | equation | compartment | EC | gene rule | PMID
Glucose 6-phosphate dehydrogenase | D-Glucose 6-phosphate + NADP+ <=> H+ + NADPH + 6-phospho-D-glucono-1,5-lactone | cytosol | 1.1.1.363, 1.1.1.49 | - | -
6-phosphogluconolactonase | 6-phospho-D-glucono-1,5-lactone + H2O => H+ + 6-Phospho-D-gluconate | cytosol | 3.1.1.31 | - | -
6-phosphogluconate dehydratase | 6-Phospho-D-gluconate => 2-Dehydro-3-deoxy-D-gluconate 6-phosphate + H2O | cytosol | 4.2.1.12 | - | -
Ribose-5-phosphate isomerase | Alpha-D-Ribose 5-phosphate <=> ru5p-D | cytosol | 5.3.1.6 | - | -
Ribulose 5-phosphate 3-epimerase | ru5p-D <=> xu5p-D | cytosol | 5.1.3.1 | - | -
Transketolase | Alpha-D-Ribose 5-phosphate + xu5p-D <=> Sedoheptulose 7-phosphate + Glyceraldehyde 3-phosphate | cytosol | 2.2.1.1 | - | -
Transaldolase | Glyceraldehyde 3-phosphate + Sedoheptulose 7-phosphate <=> D-Fructose 6-phosphate + D-Erythrose 4-phosphate | cytosol | 2.2.1.2 | - | -
Transketolase | D-Erythrose 4-phosphate + xu5p-D <=> D-Fructose 6-phosphate + Glyceraldehyde 3-phosphate | cytosol | 2.2.1.1 | - | -

Subsystem: Pentose phosphate pathway